One subsystem of Gut microbiome atlas model msp_0468, a genome-scale metabolic model of Firmicutes bacterium CAG:41 / [Clostridium] sp. 2789STDY5834935 & sp. 2789STDY5608853 (metagenomic species pangenome msp_0468): 7 reactions.
The model file names no subsystems; reactions are grouped by the subsystem or pathway that their identifiers have in BiGG, VMH, KEGG or MetaCyc, so a group may be only a fragment of its pathway.

reaction | equation | compartment | EC | gene rule | PMID
ATP:D-glucose 6-phosphotransferase | ATP + D-Glucose => ADP + D-glucose-6-phosphate | cytosol | 2.7.1.1, 2.7.1.2 | - | -
myo-Inositol:NAD+ 2-oxidoreductase | NADH + H+ + 2-Inosose => NAD + L-Inositol | cytosol | 1.1.1.18 | - | -
1D-myo-Inositol 3-phosphate phosphahydrolase | H2O + Inositol 3-phosphate => Phosphate + H+ + L-Inositol | cytosol | 3.1.3.25 | - | -
dTTP:alpha-D-glucose-1-phosphate thymidylyltransferase | Glucose-1-phosphate + TTP <=> PPi + dTDPglucose | cytosol | 2.7.7.24, 2.7.7.33 | - | -
dTDPglucose 4,6-hydro-lyase | dTDPglucose => H2O + dTDP-4-oxo-6-deoxy-D-glucose | cytosol | 4.2.1.46 | - | -
dTDP-4-dehydro-6-deoxy-D-glucose 3,5-epimerase | dTDP-4-oxo-6-deoxy-D-glucose <=> dTDP-4-oxo-L-rhamnose | cytosol | 5.1.3.13 | - | -
dTDP-6-deoxy-L-mannose:NADP+ 4-oxidoreductase | NADPH + H+ + dTDP-4-oxo-L-rhamnose => NADP + dTDP-rhamnose | cytosol | 1.1.1.133 | - | -

Subsystem: Streptomycin biosynthesis